Phenylpropanoid biosynthesis in Helicobacter pylori R055a
Subsystem of AGORA2 Helicobacter pylori R055a, a genome-scale metabolic model of Helicobacter pylori R055a, version 2.01. It holds 4 reactions and 2 genes.
Reactions are grouped by the subsystem they have in other AGORA2 strains.

1. Coniferyl aldehyde:NADP oxidoreductase
   Coniferaldehyde + H2O + NADP+ ⇌ Ferulate + 2 H+ + NADPH  (cytoplasm)
   Genes: OUQ_RS04445 or WP_000418285.1

2. Coniferyl aldehyde:NAD oxidoreductase
   Coniferaldehyde + H2O + NAD+ ⇌ Ferulate + 2 H+ + NADH  (cytoplasm)
   Genes: WP_000418285.1 or OUQ_RS04445

3. sinapoyl aldehyde:NADP oxidoreductase
   H2O + NADP+ + Sinapaldehyde ⇌ 2 H+ + NADPH + Sinapate  (cytoplasm)
   Genes: WP_000418285.1 or OUQ_RS04445

4. sinapoyl aldehyde:NAD oxidoreductase
   H2O + NAD+ + Sinapaldehyde ⇌ 2 H+ + NADH + Sinapate  (cytoplasm)
   Genes: OUQ_RS04445 or WP_000418285.1

Genes: OUQ_RS04445, WP_000418285.1